One subsystem of Path2Models BMID000000141531, a genome-scale metabolic model of Methylotenera sp. (strain 301): 7 reactions and 14 genes.
The model assigns no subsystems; reactions are grouped by the KEGG pathway of their KEGG reaction, so a group may be only a fragment of its pathway. Arrows are two-way because the pipeline did not curate directions.

reaction | equation | compartment | EC | gene rule | PMID
ATP:glycerone phosphotransferase | H(+) + ADP + glycerone phosphate <=> ATP + glycerone | intracellular | 2.7.1.29 | M301_0885 or M301_0886 or MetaCyc_GHRP_917_MONOMER or MetaCyc_GHRP_916_MONOMER | -
glycerol:NAD+ 2-oxidoreductase | H(+) + NADH(2-) + glycerone <=> NAD(+) + alditol | intracellular | 1.1.1.1, 1.1.1.14, 1.1.1.287, 1.1.1.6, 1.1.99.22 | - | -
D-Glyceraldehyde:NAD+ oxidoreductase | H2O + D-glyceraldehyde + NAD(+) <=> 2 H(+) + NADH(2-) + D-glycerate | intracellular | 1.2.1.3 | M301_0904 or MetaCyc_GHRP_935_MONOMER | -
acyl-CoA:1-acyl-sn-glycerol-3-phosphate 2-O-acyltransferase | a 1,2-diacylglycerol-3-phosphate + CoA <=> 1-acyl-sn-glycerol 3-phosphate + acyl-CoA | intracellular | 2.3.1.51 | M301_0490 or M301_2147 | -
acyl-CoA:sn-glycerol-3-phosphate 1-O-acyltransferase | CoA + 1-acyl-sn-glycerol 3-phosphate <=> acyl-CoA + sn-glycerol 3-phosphate(2-) | intracellular | 2.3.1.15 | M301_1334 or M301_2495 or MetaCyc_GHRP_2548_MONOMER | -
ATP:1,2-diacylglycerol 3-phosphotransferase | H(+) + a 1,2-diacylglycerol-3-phosphate + ADP <=> ATP + 1,2-diacyl-sn-glycerol | intracellular | 2.7.1.107 | M301_0185 or MetaCyc_GHRP_50_MONOMER or MetaCyc_GHRP_199_MONOMER | -
1,2-diacyl-sn-glycerol 3-phosphate phosphohydrolase | 1,2-diacyl-sn-glycerol + phosphate <=> a 1,2-diacylglycerol-3-phosphate + H2O | intracellular | 3.1.3.4, 3.1.3.81 | M301_0185 | -

Subsystem: Glycerolipid metabolism